R. opacus model B (LBLQMM/RhodococcusGSM): Amino Acid Metabolism
Organism: an organism or community that the file does not name
4 reactions and 7 genes.
The model file names no subsystems; reactions are grouped by the subsystem or pathway that their identifiers have in BiGG, VMH, KEGG or MetaCyc, so a group may be only a fragment of its pathway.

1. L-alanine dehydrogenase (ALAD_L), EC 1.4.1.1
   L-Alanine + H2O + NAD+ => H+ + NADH + Ammonium + Pyruvate  (cytosol)
   Genes: WP_005249214.1 or WP_005252938.1

2. Pyridoxal-5-phosphate synthase (PLPS)
   Glyceraldehyde 3-phosphate + L-Glutamine + Alpha-D-Ribose 5-phosphate => L-Glutamate + H+ + 3 H2O + Phosphate + Pyridoxal 5'-phosphate  (cytosol)
   Genes: WP_005249195.1 or (WP_005240983.1 and WP_005249195.1)

3. Ornithine transacetylase (ORNTAC), EC 2.3.1.35
   N2-Acetyl-L-ornithine + L-Glutamate <=> N-Acetyl-L-glutamate + Ornithine  (cytosol)
   Genes: WP_005239923.1 or WP_005247369.1

4. PUTA3, EC 1.2.1.88, 1.5.1.12
   L-Glutamate 5-semialdehyde + H2O + NAD+ => L-Glutamate + 2 H+ + NADH  (cytosol)
   Genes: WP_143767524.1